# Cardiolipin Biosynthesis CL(14:0/18:4(6Z,9Z,12Z,15Z)/22:5(4Z,7Z,10Z,13Z,16Z)/20:5(5Z,8Z,11Z,14Z,17Z)) (SMP0201447, PW203140)

Organism: Homo sapiens
Category: Metabolite Pathway / Metabolic

## Summary
Cardiolipin (CL) is an important component of the inner mitochondrial membrane where it constitutes about 20% of the total lipid composition. It is essential for the optimal function of numerous enzymes that are involved in mitochondrial energy metabolism (Wikipedia). Cardiolipin biosynthesis occurs mainly in the mitochondria, but there also exists an alternative synthesis route for CDP-diacylglycerol that takes place in the endoplasmic reticulum. This second route may supplement this pathway. All membrane-localized enzymes are coloured dark green in the image. First, dihydroxyacetone phosphate (or glycerone phosphate) from glycolysis is used by the cytosolic enzyme glycerol-3-phosphate dehydrogenase [NAD(+)] to synthesize sn-glycerol 3-phosphate. Second, the mitochondrial outer membrane enzyme glycerol-3-phosphate acyltransferase esterifies an acyl-group to the sn-1 position of sn-glycerol 3-phosphate to form 1-acyl-sn-glycerol 3-phosphate (lysophosphatidic acid or LPA). Third, the enzyme 1-acyl-sn-glycerol-3-phosphate acyltransferase converts LPA into phosphatidic acid (PA or 1,2-diacyl-sn-glycerol 3-phosphate) by esterifying an acyl-group to the sn-2 position of the glycerol backbone. PA is then transferred to the inner mitochondrial membrane to continue cardiolipin synthesis. Fourth, magnesium-dependent phosphatidate cytidylyltransferase catalyzes the conversion of PA into CDP-diacylglycerol. Fifth, CDP-diacylglycerol--glycerol-3-phosphate 3-phosphatidyltransferase synthesizes phosphatidylglycerophosphate (PGP). Sixth, phosphatidylglycerophosphatase and protein-tyrosine phosphatase dephosphorylates PGP to form phosphatidylglycerol (PG). Last, cardiolipin synthase catalyzes the synthesis of cardiolipin by transferring a phosphatidyl group from a second CDP-diacylglycerol to PG. It requires a divalent metal cation cofactor.

## Reactions among these elements
1. Dihydroxyacetone phosphate + NADH => Glycerol 3-phosphate + NAD; catalysed by Glycerol-3-phosphate dehydrogenase [NAD(+)], cytoplasmic (GPD1)
2. Tetradecanoyl-CoA  + Glycerol 3-phosphate => Coenzyme A + LysoPA(14:0/0:0); catalysed by Glycerol-3-phosphate acyltransferase (GPAM), glycerol-3-phosphate acyltransferase
3. LysoPA(14:0/0:0) + Stearidonoyl-CoA => Coenzyme A + PA(14:0/18:4(6Z,9Z,12Z,15Z)); catalysed by 1-Acyl-sn-glycerol-3-phosphate acyltransferase epsilon

## Proteins
Glycerol-3-phosphate dehydrogenase [NAD(+)], cytoplasmic (GPD1, P21695); 1-Acyl-sn-glycerol-3-phosphate acyltransferase epsilon (AGPAT5, Q9NUQ2); Phosphatidate cytidylyltransferase 2 (CDS2, O95674); CDP-diacylglycerol--glycerol-3-phosphate 3-phosphatidyltransferase, mitochondrial (PGS1, Q32NB8); Phosphatidylglycerophosphatase and protein-tyrosine phosphatase 1 (PTPMT1, Q8WUK0); Cardiolipin synthase (CRLS1, Q9UJA2); Glycerol-3-phosphate acyltransferase

## Genes in the diagram
GPAM

## Metabolites
Coenzyme A; Cytidine monophosphate; Cytidine triphosphate; Dihydroxyacetone phosphate; Glycerol 3-phosphate; Hydrogen Ion; LysoPA(14:0/0:0); NAD; NADH; PA(14:0/18:4(6Z,9Z,12Z,15Z)); PG(16:0/16:0); Phosphate; Pyrophosphate; Stearidonoyl-CoA; Tetradecanoyl-CoA ; Water

## References
PMID 16678169, PMID 21173190, PMID 22409430, PMID 18238778, PMID 16460752, PMID 24549054, PMID 7772607, PMID 14702039, PMID 17974005